One subsystem of Phycisphaera-mikurensis (paromita98/RECONSTRUCTION-OF-GENOME-SCALE-METABOLIC-MODEL), a genome-scale metabolic model of Phycisphaera mikurensis: 9 reactions and 2 genes.

reaction | equation | compartment | EC | gene rule | PMID
L-Tryptophan:2-oxoglutarate aminotransferase | 2-Oxoglutarate + L-Tryptophan <=> L-Glutamate + Indolepyruvate | cytosol | 2.6.1.1, 2.6.1.57, 2.6.1.27 | NC_017080_1_2456569_2455376 | -
5-Hydroxy-L-tryptophan:2-oxoglutarate aminotransferase | 2-Oxoglutarate + 5-Hydroxy-L-tryptophan <=> L-Glutamate + 5-Hydroxyindolepyruvate | cytosol | 2.6.1.1, 2.6.1.57, 2.6.1.27 | NC_017080_1_2456569_2455376 | -
Indolelactate:NAD+ oxidoreductase | NAD + Indolelactate <=> H+ + NADH + Indolepyruvate | cytosol | 1.1.1.110, 1.1.1.222 | NC_017080_1_3540813_3541694 | -
Phenyllactate:NAD+ oxidoreductase | NAD + PLCT <=> H+ + NADH + Phenylpyruvate | cytosol | 1.1.1.110, 1.1.1.222 | NC_017080_1_3540813_3541694 | -
Phenyllactate:NADP+ oxidoreductase | NADP + PLCT <=> H+ + NADPH + Phenylpyruvate | cytosol | 1.1.1.110, 1.1.1.222 | NC_017080_1_3540813_3541694 | -
4-hydroxyphenyllactate:NAD+ oxidoreductase | NAD + HPL <=> H+ + NADH + p-hydroxyphenylpyruvate | cytosol | 1.1.1.110, 1.1.1.222 | NC_017080_1_3540813_3541694 | -
(R)-3-(4-hydroxyphenyl)lactate:NAD+ 2-oxidoreductase | NAD + (R)-3-(4-Hydroxyphenyl)lactate <=> H+ + NADH + p-hydroxyphenylpyruvate | cytosol | 1.1.1.110, 1.1.1.222 | NC_017080_1_3540813_3541694 | -
4-Hydroxyphenyllactate:NADP+ oxidoreductase | NADP + HPL <=> H+ + NADPH + p-hydroxyphenylpyruvate | cytosol | 1.1.1.110, 1.1.1.222 | NC_017080_1_3540813_3541694 | -
(R)-3-(4-hydroxyphenyl)lactate:NADP+ 2-oxidoreductase | NADP + (R)-3-(4-Hydroxyphenyl)lactate <=> H+ + NADPH + p-hydroxyphenylpyruvate | cytosol | 1.1.1.110, 1.1.1.222 | NC_017080_1_3540813_3541694 | -

Genes: NC_017080_1_2456569_2455376, NC_017080_1_3540813_3541694

Subsystem: L-tryptophan degradation IV (via indole-3-lactate)